# Cardiolipin Biosynthesis CL(20:3(11Z,14Z,17Z)/14:0/18:0/20:4(5Z,8Z,11Z,14Z)) (SMP0229034)

Organism: Homo sapiens
Category: Metabolite Pathway / Metabolic

## Summary
Cardiolipin (CL) is an important component of the inner mitochondrial membrane where it constitutes about 20% of the total lipid composition. It is essential for the optimal function of numerous enzymes that are involved in mitochondrial energy metabolism (Wikipedia). Cardiolipin biosynthesis occurs mainly in the mitochondria, but there also exists an alternative synthesis route for CDP-diacylglycerol that takes place in the endoplasmic reticulum. This second route may supplement this pathway. All membrane-localized enzymes are coloured dark green in the image. First, dihydroxyacetone phosphate (or glycerone phosphate) from glycolysis is used by the cytosolic enzyme glycerol-3-phosphate dehydrogenase [NAD(+)] to synthesize sn-glycerol 3-phosphate. Second, the mitochondrial outer membrane enzyme glycerol-3-phosphate acyltransferase esterifies an acyl-group to the sn-1 position of sn-glycerol 3-phosphate to form 1-acyl-sn-glycerol 3-phosphate (lysophosphatidic acid or LPA). Third, the enzyme 1-acyl-sn-glycerol-3-phosphate acyltransferase converts LPA into phosphatidic acid (PA or 1,2-diacyl-sn-glycerol 3-phosphate) by esterifying an acyl-group to the sn-2 position of the glycerol backbone. PA is then transferred to the inner mitochondrial membrane to continue cardiolipin synthesis. Fourth, magnesium-dependent phosphatidate cytidylyltransferase catalyzes the conversion of PA into CDP-diacylglycerol. Fifth, CDP-diacylglycerol--glycerol-3-phosphate 3-phosphatidyltransferase synthesizes phosphatidylglycerophosphate (PGP). Sixth, phosphatidylglycerophosphatase and protein-tyrosine phosphatase dephosphorylates PGP to form phosphatidylglycerol (PG). Last, cardiolipin synthase catalyzes the synthesis of cardiolipin by transferring a phosphatidyl group from a second CDP-diacylglycerol to PG. It requires a divalent metal cation cofactor.

## Proteins
Glycerol-3-phosphate dehydrogenase [NAD(+)], cytoplasmic (GPD1, P21695); 1-Acyl-sn-glycerol-3-phosphate acyltransferase epsilon (AGPAT5, Q9NUQ2); Phosphatidate cytidylyltransferase 2 (CDS2, O95674); CDP-diacylglycerol--glycerol-3-phosphate 3-phosphatidyltransferase, mitochondrial (PGS1, Q32NB8); Phosphatidylglycerophosphatase and protein-tyrosine phosphatase 1 (PTPMT1, Q8WUK0); Cardiolipin synthase (CRLS1, Q9UJA2); Glycerol-3-phosphate acyltransferase

## Genes in the diagram
GPAM

## Metabolites
CDP-DG(18:0/20:4(5Z,8Z,11Z,14Z)); Coenzyme A; Cytidine monophosphate; Cytidine triphosphate; Dihydroxyacetone phosphate; Eicosatrienoyl-CoA; Glycerol 3-phosphate; Hydrogen Ion; NAD; NADH; PG(16:0/16:0); Phosphate; Pyrophosphate; Tetradecanoyl-CoA ; Water

## Reactions among these elements
1. Dihydroxyacetone phosphate + NADH => Glycerol 3-phosphate + NAD; enzyme: Glycerol-3-phosphate dehydrogenase [NAD(+)], cytoplasmic (GPD1)

## References
PMID 16678169, PMID 21173190, PMID 22409430, PMID 16460752, PMID 24549054, PMID 7772607, PMID 14702039, PMID 17974005